AGORA2 Staphylococcus aureus M1092: Pyruvate metabolism
Organism: Staphylococcus aureus M1092
22 reactions and 26 genes.

1. aldehyde dehydrogenase (aminoacetaldehyde, nad[c]), EC 1.2.1.3
   Aminoacetaldehyde + Water + Nicotinamide adenine dinucleotide <=> Glycine + 2 proton + Nicotinamide adenine dinucleotide - reduced  (cytosol)
   Genes: U5M_RS04455 or U5M_RS16850

2. acetoin dehydrogenase, EC 1.1.1.5
   (R)-Acetoin + Nicotinamide adenine dinucleotide => Diacetyl + proton + Nicotinamide adenine dinucleotide - reduced  (cytosol)
   Genes: U5M_RS07920

3. 2-Oxogluterate synthase, EC 1.2.4.2, 1.8.1.4, 2.3.1.61
   Carbon dioxide + Nicotinamide adenine dinucleotide - reduced + Succinyl-CoA => 2-Oxoglutarate + Coenzyme A + Nicotinamide adenine dinucleotide  (cytosol)
   Genes: U5M_RS14215 or U5M_RS14210

4. alcohol dehydrogenase (glycerol), EC 1.1.1.1
   D-Glyceraldehyde + proton + Nicotinamide adenine dinucleotide - reduced <=> Glycerol + Nicotinamide adenine dinucleotide  (cytosol)
   Genes: U5M_RS10225 or U5M_RS08030

5. Dihydroxyacetone phosphotransferase, EC 2.7.1.121
   glycerone + Phosphoenolpyruvate => Dihydroxyacetone phosphate + Pyruvate  (cytosol)
   Genes: U5M_RS10450 or U5M_RS10450 or U5M_RS10445 or U5M_RS10440

6. D-Lactate Dehydrogenase, EC 1.1.1.28
   D-lactate + Nicotinamide adenine dinucleotide <=> proton + Nicotinamide adenine dinucleotide - reduced + Pyruvate  (cytosol)
   Genes: U5M_RS06425 or U5M_RS06605

7. pyruvate formate lyase, EC 2.3.1.54
   Coenzyme A + Pyruvate => Acetyl-CoA + Formate  (cytosol)
   Genes: U5M_RS08410 or U5M_RS08415

8. acetaldehyde dehydrogenase (acetylating), EC 1.2.1.10
   Acetaldehyde + Coenzyme A + Nicotinamide adenine dinucleotide <=> Acetyl-CoA + proton + Nicotinamide adenine dinucleotide - reduced  (cytosol)
   Genes: U5M_RS08030

9. Acetyl-CoA:carbon-dioxide ligase (ADP-forming), EC 6.4.1.2
   Acetyl-CoA + Carboxybiotin-carboxyl-carrier protein => Holocarboxylase (biotin covalent bound to Lys residue of apoC) + Malonyl-CoA  (cytosol)
   Genes: U5M_RS15585 and U5M_RS15580

10. phosphotransacetylase, EC 2.3.1.8
   Acetyl-CoA + hydrogenphosphate <=> Acetyl phosphate + Coenzyme A  (cytosol)
   Genes: U5M_RS10140

11. acetate kinase, EC 2.7.2.1
   Acetate + ATP <=> Acetyl phosphate + ADP  (cytosol)
   Genes: U5M_RS15635

12. acylphosphatase (2), EC 3.6.1.7
   Acetyl phosphate + Water => Acetate + proton + hydrogenphosphate  (cytosol)
   Genes: U5M_RS14170

13. pyruvate oxidase, EC 1.2.2.2
   Water + Pyruvate + Ubiquinone-8 => Acetate + Carbon dioxide + Ubiquinol-8  (cytosol)
   Genes: U5M_RS06505 or U5M_RS06505

14. pyruvate decarboxylase, EC 4.1.1.1
   proton + Pyruvate => Acetaldehyde + Carbon dioxide  (cytosol)
   Genes: U5M_RS08225

15. Hydroxyacylglutathione Hydrolase, EC 3.1.2.6
   Water + (R)-S-lactoylglutathionate(1-) => Reduced glutathione + proton + D-lactate  (cytosol)
   Genes: U5M_RS14845

16. D-Lactate dehydrogenase irreversible, EC 1.1.2.4, 1.1.2.5
   2 Ferricytochrome c + D-lactate => 2 Ferrocytochrome C + 2 proton + Pyruvate  (cytosol)
   Genes: U5M_RS06425 or U5M_RS06605

17. D-lactate dehydrogenase, EC 1.1.2.4
   D-lactate + Ubiquinone-8 => Pyruvate + Ubiquinol-8  (cytosol)
   Genes: U5M_RS06425 or U5M_RS06605

18. Lactaldehyde Dehydrogenase, EC 1.2.1.22
   Water + (S)-lactaldehyde + Nicotinamide adenine dinucleotide => 2 proton + L-lactate + Nicotinamide adenine dinucleotide - reduced  (cytosol)
   Genes: U5M_RS08125

19. L-Lactate dehydrogenase, irreversible
   2 Ferricytochrome c + L-lactate => 2 Ferrocytochrome C + 2 proton + Pyruvate  (cytosol)
   Genes: U5M_RS06815 or U5M_RS08485

20. L-Lactate dehydrogenase (ubiquinone), EC 1.1.2.3
   L-lactate + Ubiquinone-8 => Pyruvate + Ubiquinol-8  (cytosol)
   Genes: U5M_RS06815 or U5M_RS08485

21. L-Lactate dehydrogenase (menaquinone), EC 1.1.2.3
   L-lactate + Menaquinone 8 => Menaquinol 8 + Pyruvate  (cytosol)
   Genes: U5M_RS06815 or U5M_RS08485

22. Malic Enzyme (NADP), EC 1.1.1.40
   L-malate + Nicotinamide adenine dinucleotide phosphate => Carbon dioxide + Nicotinamide adenine dinucleotide phosphate - reduced + Pyruvate  (cytosol)
   Genes: U5M_RS15590

Genes: U5M_RS04455, U5M_RS16850, U5M_RS08030, U5M_RS15585, U5M_RS15580, U5M_RS15635, U5M_RS07920, U5M_RS14170, U5M_RS14215, U5M_RS14210, U5M_RS10225, U5M_RS10450, U5M_RS10445, U5M_RS10440, U5M_RS06425, U5M_RS06605, U5M_RS14845, U5M_RS08125, U5M_RS06815, U5M_RS08485, U5M_RS15590, U5M_RS08410, U5M_RS08415, U5M_RS06505, U5M_RS10140, U5M_RS08225